Exchange and demand reactions in Streptococcus pyogenes M1 GAS
Subsystem of 160490.10 (emmamglass/PATHGENN), a genome-scale metabolic model of Streptococcus pyogenes M1 GAS. It holds 49 reactions.

Boundary reactions, extracellular, both ways: Mn2+; Fe2+; Nitrite; K+; Phosphate; Inosine; L-Tryptophan; BIOT; Co2+; Ca2+; Sulfate; Thyminose; L-Tyrosine; L-Cysteine; Thiamin; L-Methionine; Mg; Na+; PAN; L-Proline; Pyridoxol; L-Valine; Nitrate; Cl-; Nicotinamide; L-Histidine; Carbamate; L-Leucine; Riboflavin; Deoxyuridine; L-Phenylalanine; Deoxyadenosine; Folate; H+; D-glucose-6-phosphate; H2O; L-Alanine; L-Arginine; L-Asparagine; L-Aspartate; L-Glutamine; L-Glutamate; Glycine; L-Isoleucine; L-Lysine; L-Serine; L-Threonine; D-Glucose.
Boundary reactions, cytosol, leaves the system: Biomass.